Benzoate degradation in an organism or community that the file does not name
Subsystem of S40_minglc_871_04-11-2021 (andreas-wagner-uzh/community-assembly-2022), a genome-scale metabolic model of an organism or community that the file does not name. It holds 10 reactions.
The model file names no subsystems; reactions are grouped by the subsystem or pathway that their identifiers have in BiGG, VMH, KEGG or MetaCyc, so a group may be only a fragment of its pathway.

- NAD + Pimeloyl-CoA → NADH + H+ + 6-Carboxyhex-2-enoyl-CoA in the cytosol. pimeloyl-CoA:NAD+ oxidoreductase, no gene assigned.
- NADH + O2 + H+ + 3-Hydroxybenzoate → H2O + NAD + Gentisate in the cytosol. 3-hydroxybenzoate,NADH:oxygen oxidoreductase (6-hydroxylating), no gene assigned.
- H2O + 4-Oxalocrotonate → CO2 + 4h2opntn in the cytosol. rxn02948, no gene assigned.
- 4-Oxalomesaconate ⇌ 4-Carboxy-2-hydroxyhexa-2,4-dienedioate in the cytosol. rxn07630, no gene assigned.
- 4-Carboxymuconolactone ⇌ 3-Carboxy-cis,cis-muconate in the cytosol. 2-Carboxy-2,5-dihydro-5-oxofuran-2-acetate lyase (decyclizing), no gene assigned.
- NADH + O2 + H+ + 4hbz → H2O + NAD + Protocatechuate in the cytosol. 4-hydroxybenzoate,NAD(P)H:oxygen oxidoreductase (3-hydroxylating), no gene assigned.
- O2 + Protocatechuate → 3-Carboxy-cis,cis-muconate in the cytosol. Protocatechuate:oxygen 3,4-oxidoreductase (decyclizing), no gene assigned.
- Protocatechuate ⇌ CO2 + Catechol in the cytosol. Protocatechuate carboxy-lyase, no gene assigned.
- O2 + Catechol → 2-Hydroxymuconic semialdehyde in the cytosol. Catechol:oxygen 2,3-oxidoreductase(decyclizing), no gene assigned.
- H2O + 2-Hydroxymuconic semialdehyde → for + op4en in the cytosol. 2-hydroxymuconic semi-aldehyde, no gene assigned.